Methane metabolism in Lacticaseibacillus casei DSM 20011 = JCM 1134 = ATCC 393
Subsystem of Lactobacillus_casei_DSM_20011_=_JCM_1134_SEED_model (KayMug04/lcaseidsm20011-), a genome-scale metabolic model of Lacticaseibacillus casei DSM 20011 = JCM 1134 = ATCC 393. It holds 3 reactions and 5 genes.
The model file names no subsystems; reactions are grouped by the subsystem or pathway that their identifiers have in BiGG, VMH, KEGG or MetaCyc, so a group may be only a fragment of its pathway.

1. ATP:D-fructose-6-phosphate 1-phosphotransferase, EC 2.7.1.11
   ATP + D-fructose-6-phosphate <=> ADP + H+ + D-fructose-1,6-bisphosphate  (cytosol_0)
   Genes: fig|1423732.4.peg.152 or fig|1423732.4.peg.1672

2. D-Fructose-1,6-bisphosphate 1-phosphohydrolase, EC 3.1.3.11
   H2O + D-fructose-1,6-bisphosphate => Phosphate + D-fructose-6-phosphate  (cytosol_0)
   Genes: fig|1423732.4.peg.1586 or fig|1423732.4.peg.1673

3. D fructose 1 6 bisphosphate D glyceraldehyde 3 phosphate lyase glycerone phosphate forming, EC 4.1.2.13
   D-fructose-1,6-bisphosphate <=> Glycerone-phosphate + Glyceraldehyde3-phosphate  (cytosol_0)
   Genes: fig|1423732.4.peg.1649

Genes: fig|1423732.4.peg.152, fig|1423732.4.peg.1672, fig|1423732.4.peg.1586, fig|1423732.4.peg.1673, fig|1423732.4.peg.1649